One subsystem of BY (cumbof/muODE), a genome-scale metabolic model of an organism or community that the file does not name: 3 reactions and 1 gene.

1. rxn04674, EC 2.1.1.163
   S-Adenosyl-L-methionine + Demethylphylloquinone -> H+ + S-Adenosyl-homocysteine + Vitamin K1  (cytosol)
   Genes: CM170637_1_2340

2. S-adenosylmethione:2-demthylmenaquinole methyltransferase (menaquinone 8), EC 2.1.1.163
   S-Adenosyl-L-methionine + 2-Demethylmenaquinol 8 -> H+ + S-Adenosyl-homocysteine + Menaquinol 8  (cytosol)
   Genes: CM170637_1_2340

3. RXN-9220, EC 2.1.1.163
   S-Adenosyl-L-methionine + 2-[(2E,6E,10E,14E,18E)-3,7,11,15,19,23-hexamethyltetracosa-2,6,10,14,18,22-hexaen-1-yl]naphthalene-1,4-diol -> H+ + S-Adenosyl-homocysteine + Menaquinol6  (cytosol)
   Genes: CM170637_1_2340

Subsystem: menaquinol-12 biosynthesis